EMBL GEMs Chlorobium phaeobacteroides BS1: Glycine and Serine Metabolism
Organism: Chlorobium phaeobacteroides BS1
9 reactions and 10 genes.
The model file names no subsystems; reactions are grouped by the subsystem or pathway that their identifiers have in BiGG, VMH, KEGG or MetaCyc, so a group may be only a fragment of its pathway.

reaction | equation | compartment | EC | gene rule | PMID
D-serine dehydrogenase | NADP+ + D-Serine <=> 2-Aminomalonate semialdehyde + H+ + NADPH | cytosol | - | WP_012474459.1 or WP_012474787.1 | -
L-serine dehydrogenase | NADP+ + L-Serine <=> 2-Aminomalonate semialdehyde + H+ + NADPH | cytosol | 1.1.1.276 | WP_012474459.1 or WP_012474787.1 | -
Glycerate kinase | ATP + (R)-Glycerate => D-Glycerate 2-phosphate + ADP + H+ | cytosol | 2.7.1.31 | - | -
Phosphoglycerate dehydrogenase | 3-Phospho-D-glycerate + NAD+ => 3-Phosphohydroxypyruvate + H+ + NADH | cytosol | 1.1.1.95 | WP_012474970.1 | -
Phosphoserine transaminase | 3-Phosphohydroxypyruvate + L-Glutamate => 2-Oxoglutarate + O-Phospho-L-serine | cytosol | 2.6.1.52 | WP_012474969.1 | -
Phosphoserine phosphatase (L-serine) | H2O + O-Phospho-L-serine => Phosphate + L-Serine | cytosol | 3.1.3.3 | WP_012474971.1 or WP_041471445.1 | -
Glycine hydroxymethyltransferase, reversible | L-Serine + 5,6,7,8-Tetrahydrofolate <=> Glycine + H2O + 5,10-Methylenetetrahydrofolate | cytosol | 2.1.2.1 | WP_041471486.1 | -
Glycine C-acetyltransferase | Acetyl-CoA + Glycine <=> L-2-Amino-3-oxobutanoate + CoA | cytosol | 2.3.1.37 | WP_012474210.1 or WP_012475571.1 | -
L-threonine dehydrogenase | NAD+ + L-Threonine => L-2-Amino-3-oxobutanoate + H+ + NADH | cytosol | 1.1.1.103 | WP_012474371.1 | -